AGORA 1.03 Clostridium botulinum Bf: Glycerophospholipid metabolism (part 2 of 2)
Organism: Clostridium botulinum Bf
189 reactions and 29 genes.

99. anteisoheptadecanoyl-CDPdiacylglycerol-serine O-phosphatidyltransferase
   CDP-1,2-dianteisoheptadecanoylglycerol (14-methyl-hexadecanoyl, anteiso-C17) + L-serine => CMP + H+ + Phosphatidylserine (14-methyl-hexadecanoyl, anteiso-C17)  (cytosol)
   Genes: g.1519.peg.3848

100. anteisoheptadecanoyl-phosphatidylserine decarboxylase
   H+ + Phosphatidylserine (14-methyl-hexadecanoyl, anteiso-C17) => CO2 + Phosphatidylethanolamine (14-methyl-hexadecanoyl, anteiso-C17)  (cytosol)
   Genes: g.1519.peg.3077

101. anteisoheptadecanoyl-phosphatidic acid phosphatase
   H2O + 1,2-dianteisoheptadecanoyl-sn-glycerol 3-phosphate (14-methyl-hexadecanoyl, anteiso-C17) => 1,2-Dianteisoheptadecanoyl-sn-glycerol + phosphate  (cytosol)

102. anteisoheptadecanoyl-UDP-glucosyltransferase (monoglucosyl)
   1,2-Dianteisoheptadecanoyl-sn-glycerol + UDPglucose <=> H+ + Monoglucosyl-1,2 dianteisoheptadecanoylglycerol + UDP  (cytosol)
   Genes: g.1519.peg.415

103. anteisoheptadecanoyl-UDP-glucosyltransferase (diglucosyl)
   Monoglucosyl-1,2 dianteisoheptadecanoylglycerol + UDPglucose <=> Diglucosyl-1,2 dianteisoheptadecanoylglycerol + H+ + UDP  (cytosol)
   Genes: g.1519.peg.415

104. anteisoheptadecanoyl-Diacylglycerol kinase
   1,2-Dianteisoheptadecanoyl-sn-glycerol + ATP => ADP + H+ + 1,2-dianteisoheptadecanoyl-sn-glycerol 3-phosphate (14-methyl-hexadecanoyl, anteiso-C17)  (cytosol)
   Genes: g.1519.peg.3840

105. isotetradecanoyl-glycerol-3-phosphate O-acyltransferase
   Glycerol 3-phosphate + H+ + fa1coa,Iso-C14:0 CoA Isotetradecanoyl-CoA => 1-isotetradecanoyl-sn-glycerol 3-phosphate (12-methyl-tridecanoyl, iso-C14) + CoA  (cytosol)
   Genes: (g.1519.peg.2416) and (g.1519.peg.1536)

106. isotetradecanoyl-1-acylglycerol-3-phosphate O-acyltransferase
   1-isotetradecanoyl-sn-glycerol 3-phosphate (12-methyl-tridecanoyl, iso-C14) + fa1coa,Iso-C14:0 CoA Isotetradecanoyl-CoA => CoA + H+ + 1,2-diisotetradecanoyl-sn-glycerol 3-phosphate (12-methyl-tridecanoyl, iso-C14)  (cytosol)
   Genes: g.1519.peg.3101 or g.1519.peg.3215

107. isotetradecanoyl-phosphatidate cytidylyltransferase
   CTP + H+ + 1,2-diisotetradecanoyl-sn-glycerol 3-phosphate (12-methyl-tridecanoyl, iso-C14) => CDP-1,2-diisotetradecanoylglycerol (12-methyl-tridecanoyl, iso-C14) + Diphosphate  (cytosol)
   Genes: g.1519.peg.2294

108. isotetradecanoyl-CDPdiacylglycerolsn-glycerol-3-phosphate 3-phosphatidyltransferase
   CDP-1,2-diisotetradecanoylglycerol (12-methyl-tridecanoyl, iso-C14) + Glycerol 3-phosphate => CMP + H+ + Phosphatidylglycerophosphate (12-methyltridecanoyl, iso-C14)  (cytosol)
   Genes: g.1519.peg.2839

109. isotetradecanoyl-Phosphatidylglycerophosphate phosphohydrolase
   H2O + Phosphatidylglycerophosphate (12-methyltridecanoyl, iso-C14) => Phosphatidylglycerol (12-methyltridecanoyl, iso-C14) + phosphate  (cytosol)
   Genes: g.1519.peg.2363

110. isotetradecanoyl-CDPdiacylglycerol-serine O-phosphatidyltransferase
   CDP-1,2-diisotetradecanoylglycerol (12-methyl-tridecanoyl, iso-C14) + L-serine => CMP + H+ + Phosphatidylserine (12-methyl-tridecanoyl, iso-C14)  (cytosol)
   Genes: g.1519.peg.3848

111. isotetradecanoyl-phosphatidylserine decarboxylase
   H+ + Phosphatidylserine (12-methyl-tridecanoyl, iso-C14) => CO2 + Phosphatidylethanolamine (12-methyl-tridecanoyl, iso-C14)  (cytosol)
   Genes: g.1519.peg.3077

112. isopentadecanoyl-glycerol-3-phosphate O-acyltransferase
   Glycerol 3-phosphate + H+ + fa3coa,Iso-C15:0 CoA Isopentadecanoyl-CoA => 1-isopentadecanoyl-sn-glycerol 3-phosphate (13-methyl-tetradecanoyl, iso-C15) + CoA  (cytosol)
   Genes: (g.1519.peg.1536) and (g.1519.peg.2416)

113. isopentadecanoyl-1-acylglycerol-3-phosphate O-acyltransferase
   1-isopentadecanoyl-sn-glycerol 3-phosphate (13-methyl-tetradecanoyl, iso-C15) + fa3coa,Iso-C15:0 CoA Isopentadecanoyl-CoA => CoA + H+ + 1,2-diisopentadecanoyl-sn-glycerol 3-phosphate (13-methyl-tetradecanoyl, iso-C15)  (cytosol)
   Genes: g.1519.peg.3101 or g.1519.peg.3215

114. isopentadecanoyl-phosphatidate cytidylyltransferase
   CTP + H+ + 1,2-diisopentadecanoyl-sn-glycerol 3-phosphate (13-methyl-tetradecanoyl, iso-C15) => CDP-1,2-diisopentadecanoylglycerol (13-methyl-tetradecanoyl, iso-C15) + Diphosphate  (cytosol)
   Genes: g.1519.peg.2294

115. isopentadecanoyl-CDPdiacylglycerolsn-glycerol-3-phosphate 3-phosphatidyltransferase
   CDP-1,2-diisopentadecanoylglycerol (13-methyl-tetradecanoyl, iso-C15) + Glycerol 3-phosphate => CMP + H+ + Phosphatidylglycerophosphate (13-methyltetradecanoyl, iso-C15)  (cytosol)
   Genes: g.1519.peg.2839

116. isopentadecanoyl-Phosphatidylglycerophosphate phosphohydrolase
   H2O + Phosphatidylglycerophosphate (13-methyltetradecanoyl, iso-C15) => Phosphatidylglycerol (13-methyltetradecanoyl, iso-C15) + phosphate  (cytosol)
   Genes: g.1519.peg.2363

117. isopentadecanoyl-CDPdiacylglycerol-serine O-phosphatidyltransferase
   CDP-1,2-diisopentadecanoylglycerol (13-methyl-tetradecanoyl, iso-C15) + L-serine => CMP + H+ + Phosphatidylserine (13-methyl-tetradecanoyl, iso-C15)  (cytosol)
   Genes: g.1519.peg.3848

118. isopentadecanoyl-phosphatidylserine decarboxylase
   H+ + Phosphatidylserine (13-methyl-tetradecanoyl, iso-C15) => CO2 + Phosphatidylethanolamine (13-methyl-tetradecanoyl, iso-C15)  (cytosol)
   Genes: g.1519.peg.3077

119. isohexadecanoyl-glycerol-3-phosphate O-acyltransferase
   Glycerol 3-phosphate + H+ + fa6coa,Iso-C16:0 CoA Isohexadecanoyl-CoA => 1-isohexadecanoyl-sn-glycerol 3-phosphate (14-methyl-pentadecanoyl, iso-C16) + CoA  (cytosol)
   Genes: (g.1519.peg.1536) and (g.1519.peg.2416)

120. isohexadecanoyl-1-acylglycerol-3-phosphate O-acyltransferase
   1-isohexadecanoyl-sn-glycerol 3-phosphate (14-methyl-pentadecanoyl, iso-C16) + fa6coa,Iso-C16:0 CoA Isohexadecanoyl-CoA => CoA + H+ + 1,2-diisohexadecanoyl-sn-glycerol 3-phosphate (14-methyl-pentadecanoyl, iso-C16)  (cytosol)
   Genes: g.1519.peg.3101 or g.1519.peg.3215

121. isohexadecanoyl-phosphatidate cytidylyltransferase
   CTP + H+ + 1,2-diisohexadecanoyl-sn-glycerol 3-phosphate (14-methyl-pentadecanoyl, iso-C16) => CDP-1,2-diisohexadecanoylglycerol (14-methyl-pentadecanoyl, iso-C16) + Diphosphate  (cytosol)
   Genes: g.1519.peg.2294

122. isohexadecanoyl-CDPdiacylglycerolsn-glycerol-3-phosphate 3-phosphatidyltransferase
   CDP-1,2-diisohexadecanoylglycerol (14-methyl-pentadecanoyl, iso-C16) + Glycerol 3-phosphate => CMP + H+ + Phosphatidylglycerophosphate (14-methylpentadecanoyl, iso-C16)  (cytosol)
   Genes: g.1519.peg.2839

123. isohexadecanoyl-Phosphatidylglycerophosphate phosphohydrolase
   H2O + Phosphatidylglycerophosphate (14-methylpentadecanoyl, iso-C16) => Phosphatidylglycerol (14-methylpentadecanoyl, iso-C16) + phosphate  (cytosol)
   Genes: g.1519.peg.2363

124. isohexadecanoyl-CDPdiacylglycerol-serine O-phosphatidyltransferase
   CDP-1,2-diisohexadecanoylglycerol (14-methyl-pentadecanoyl, iso-C16) + L-serine => CMP + H+ + Phosphatidylserine (14-methyl-pentadecanoyl, iso-C16)  (cytosol)
   Genes: g.1519.peg.3848

125. isohexadecanoyl-phosphatidylserine decarboxylase
   H+ + Phosphatidylserine (14-methyl-pentadecanoyl, iso-C16) => CO2 + Phosphatidylethanolamine (14-methyl-pentadecanoyl, iso-C16)  (cytosol)
   Genes: g.1519.peg.3077

126. isoheptadecanoyl-glycerol-3-phosphate O-acyltransferase
   Glycerol 3-phosphate + fa11coa, Iso-C17:0 CoA Isoheptadecanoyl-CoA => 1-isoheptadecanoyl-sn-glycerol 3-phosphate (15-methyl-hexadecanoyl, iso-C17) + CoA  (cytosol)
   Genes: (g.1519.peg.1536) and (g.1519.peg.2416)

127. isoheptadecanoyl-1-acylglycerol-3-phosphate O-acyltransferase
   1-isoheptadecanoyl-sn-glycerol 3-phosphate (15-methyl-hexadecanoyl, iso-C17) + fa11coa, Iso-C17:0 CoA Isoheptadecanoyl-CoA => CoA + 1,2-diisoheptadecanoyl-sn-glycerol 3-phosphate (15-methyl-hexadecanoyl, iso-C17)  (cytosol)
   Genes: g.1519.peg.3101 or g.1519.peg.3215

128. isoheptadecanoyl-phosphatidate cytidylyltransferase
   CTP + H+ + 1,2-diisoheptadecanoyl-sn-glycerol 3-phosphate (15-methyl-hexadecanoyl, iso-C17) => CDP-1,2-diisoheptadecanoylglycerol (15-methyl-hexadecanoyl, iso-C17) + Diphosphate  (cytosol)
   Genes: g.1519.peg.2294

129. isoheptadecanoyl-CDPdiacylglycerolsn-glycerol-3-phosphate 3-phosphatidyltransferase
   CDP-1,2-diisoheptadecanoylglycerol (15-methyl-hexadecanoyl, iso-C17) + Glycerol 3-phosphate => CMP + H+ + Phosphatidylglycerophosphate (15-methyl-hexadecanoyl, iso-C17)  (cytosol)
   Genes: g.1519.peg.2839

130. isoheptadecanoyl-Phosphatidylglycerophosphate phosphohydrolase
   H2O + Phosphatidylglycerophosphate (15-methyl-hexadecanoyl, iso-C17) => Phosphatidylglycerol (15-methyl-hexadecanoyl, iso-C17) + phosphate  (cytosol)
   Genes: g.1519.peg.2363

131. isoheptadecanoyl-CDPdiacylglycerol-serine O-phosphatidyltransferase
   CDP-1,2-diisoheptadecanoylglycerol (15-methyl-hexadecanoyl, iso-C17) + L-serine => CMP + H+ + Phosphatidylserine (15-methyl-hexadecanoyl, iso-C17)  (cytosol)
   Genes: g.1519.peg.3848

132. isoheptadecanoyl-phosphatidylserine decarboxylase
   H+ + Phosphatidylserine (15-methyl-hexadecanoyl, iso-C17) => CO2 + Phosphatidylethanolamine (15-methyl-hexadecanoyl, iso-C17)  (cytosol)
   Genes: g.1519.peg.3077

133. isoheptadecanoyl-phosphatidic acid phosphatase
   H2O + 1,2-diisoheptadecanoyl-sn-glycerol 3-phosphate (15-methyl-hexadecanoyl, iso-C17) => 1,2-Diisoheptadecanoyl-sn-glycerol + phosphate  (cytosol)

134. isoheptadecanoyl-Diacylglycerol kinase
   1,2-Diisoheptadecanoyl-sn-glycerol + ATP => ADP + H+ + 1,2-diisoheptadecanoyl-sn-glycerol 3-phosphate (15-methyl-hexadecanoyl, iso-C17)  (cytosol)
   Genes: g.1519.peg.3840

135. glycerol-3-phosphate cytidylyltransferase, EC 2.7.7.39
   CTP + Glycerol 3-phosphate + H+ => CDPglycerol + Diphosphate  (cytosol)
   Genes: unknown gene

136. Phosphatidylserine syntase (n-C14:0)
   CDP-1,2-ditetradecanoylglycerol + L-serine => CMP + H+ + phosphatidylserine (ditetradecanoyl, n-C14:0)  (cytosol)
   Genes: g.1519.peg.3848

137. Phosphatidylserine decarboxylase (n-C14:0)
   H+ + phosphatidylserine (ditetradecanoyl, n-C14:0) => CO2 + phosphatidylethanolamine (ditetradecanoyl, n-C14:0)  (cytosol)
   Genes: g.1519.peg.3077

138. anteisopentadecanoyl-UDP-glucosyltransferase (monoglucosyl)
   1,2-Dianteisopentadecanoyl-sn-glycerol + UDPglucose <=> H+ + Monoglucosyl-1,2 dianteisopentadecanoylglycerol + UDP  (cytosol)
   Genes: g.1519.peg.415

139. anteisopentadecanoyl-UDP-glucosyltransferase (diglucosyl)
   Monoglucosyl-1,2 dianteisopentadecanoylglycerol + UDPglucose <=> Diglucosyl-1,2 dianteisopentadecanoylglycerol + H+ + UDP  (cytosol)
   Genes: g.1519.peg.415

140. apolipoprotein N acyl transferase
   Acetyl-CoA + H2O + 2,3,4,5-Tetrahydrodipicolinate <=> N Acetyl L 2 amino 6 oxopimelate + CoA  (cytosol)
   Genes: g.1519.peg.1438

141. diacylglycerol kinase (n-C12:0)
   1,2-Diacyl-sn-glycerol (didodecanoyl, n-C12:0) + ATP => ADP + H+ + 1,2-didodecanoyl-sn-glycerol 3-phosphate  (cytosol)
   Genes: g.1519.peg.3840

142. diacylglycerol kinase (n-C14:0)
   1,2-Diacyl-sn-glycerol (ditetradecanoyl, n-C14:0) + ATP => ADP + H+ + 1,2-ditetradecanoyl-sn-glycerol 3-phosphate  (cytosol)
   Genes: g.1519.peg.3840

143. diacylglycerol kinase (n-C14:1)
   1,2-Diacyl-sn-glycerol (ditetradec-7-enoyl, n-C14:1) + ATP => ADP + H+ + 1,2-ditetradec-7-enoyl-sn-glycerol 3-phosphate  (cytosol)
   Genes: g.1519.peg.3840

144. diacylglycerol kinase (n-C16:0), EC 2.7.1.107
   1,2-Diacyl-sn-glycerol (dihexadecanoyl, n-C16:0) + ATP => ADP + H+ + 1,2-dihexadecanoyl-sn-glycerol 3-phosphate  (cytosol)
   Genes: g.1519.peg.3840

145. diacylglycerol kinase (n-C16:1)
   1,2-Diacyl-sn-glycerol (dihexadec-9-enoyl, n-C16:1) + ATP => ADP + H+ + 1,2-dihexadec-9-enoyl-sn-glycerol 3-phosphate  (cytosol)
   Genes: g.1519.peg.3840

146. diacylglycerol kinase (n-C18:1)
   1,2-Diacyl-sn-glycerol (dioctadec-11-enoyl, n-C18:1) + ATP => ADP + H+ + 1,2-dioctadec-11-enoyl-sn-glycerol 3-phosphate  (cytosol)
   Genes: g.1519.peg.3840

147. Glycerophosphodiester Phosphodiesterase (Glycerophosphocholine), EC 3.1.4.2, 3.1.4.46
   sn-Glycero-3-phosphocholine + H2O => Choline + Glycerol 3-phosphate + H+  (cytosol)
   Genes: g.1519.peg.1865 or g.1519.peg.171 or g.1519.peg.3470

148. anteisopentadecanoyl-Diacylglycerol kinase
   1,2-Dianteisopentadecanoyl-sn-glycerol + ATP => ADP + H+ + 1,2-dianteisopentadecanoyl-sn-glycerol 3-phosphate (12-methyl-tetradecanoyl, anteiso-C15)  (cytosol)
   Genes: g.1519.peg.3840

149. isohexadecanoyl-Diacylglycerol kinase
   1,2-Diisohexadecanoyl-sn-glycerol + ATP => ADP + H+ + 1,2-diisohexadecanoyl-sn-glycerol 3-phosphate (14-methyl-pentadecanoyl, iso-C16)  (cytosol)
   Genes: g.1519.peg.3840

150. isopentadecanoyl-Diacylglycerol kinase
   1,2-Diisopentadecanoyl-sn-glycerol + ATP => ADP + H+ + 1,2-diisopentadecanoyl-sn-glycerol 3-phosphate (13-methyl-tetradecanoyl, iso-C15)  (cytosol)
   Genes: g.1519.peg.3840

151. isotetradecanoyl-Diacylglycerol kinase
   1,2-Diisotetradecanoyl-sn-glycerol + ATP => ADP + H+ + 1,2-diisotetradecanoyl-sn-glycerol 3-phosphate (12-methyl-tridecanoyl, iso-C14)  (cytosol)
   Genes: g.1519.peg.3840

152. Lysophospholipase L1 (2-acylglycerophosphoethanolamine, n-C12:0)
   1-Acyl-sn-glycero-3-phosphoethanolamine (n-C12:0) + H2O => laurate + sn-Glycero-3-phosphoethanolamine + H+  (cytosol)
   Genes: g.1519.peg.1677 or g.1519.peg.1572

153. Glycerophosphodiester phosphodiesterase (Glycerophosphoethanolamine), EC 3.1.4.2, 3.1.4.46
   sn-Glycero-3-phosphoethanolamine + H2O => Ethanolamine + Glycerol 3-phosphate + H+  (cytosol)
   Genes: g.1519.peg.1865 or g.1519.peg.171 or g.1519.peg.3470

154. Lysophospholipase L1 (2-acylglycerophosphoethanolamine, n-C14:0)
   1-Acyl-sn-glycero-3-phosphoethanolamine (n-C14:0) + H2O => sn-Glycero-3-phosphoethanolamine + H+ + tetradecanoate (n-C14:0)  (cytosol)
   Genes: g.1519.peg.1572 or g.1519.peg.1677

155. Lysophospholipase L1 (2-acylglycerophosphoethanolamine, n-C14:1)
   1-Acyl-sn-glycero-3-phosphoethanolamine (n-C14:1) + H2O => sn-Glycero-3-phosphoethanolamine + H+ + tetradecenoate (n-C14:1)  (cytosol)
   Genes: g.1519.peg.1572 or g.1519.peg.1677

156. Lysophospholipase L1 (2-acylglycerophosphoethanolamine, n-C16:0)
   1-Acyl-sn-glycero-3-phosphoethanolamine (n-C16:0) + H2O => sn-Glycero-3-phosphoethanolamine + H+ + Hexadecanoate (n-C16:0)  (cytosol)
   Genes: g.1519.peg.1572 or g.1519.peg.1677

157. Lysophospholipase L1 (2-acylglycerophosphoethanolamine, n-C16:1)
   1-Acyl-sn-glycero-3-phosphoethanolamine (n-C16:1) + H2O => sn-Glycero-3-phosphoethanolamine + H+ + Hexadecenoate (n-C16:1)  (cytosol)
   Genes: g.1519.peg.1677 or g.1519.peg.1572

158. Lysophospholipase L1 (2-acylglycerophosphoethanolamine, n-C18:0)
   1-Acyl-sn-glycero-3-phosphoethanolamine (n-C18:0) + H2O => sn-Glycero-3-phosphoethanolamine + H+ + octadecanoate (n-C18:0)  (cytosol)
   Genes: g.1519.peg.1677 or g.1519.peg.1572

159. Lysophospholipase L1 (2-acylglycerophosphoethanolamine, n-C18:1)
   1-Acyl-sn-glycero-3-phosphoethanolamine (n-C18:1) + H2O => sn-Glycero-3-phosphoethanolamine + H+ + octadecenoate (n-C18:1)  (cytosol)
   Genes: g.1519.peg.1677 or g.1519.peg.1572

160. Lysophospholipase L1 (2-acylglycerophosphoglycerol, n-C12:0)
   1-Acyl-sn-glycero-3-phosphoglycerol (n-C12:0) + H2O => laurate + Glycerophosphoglycerol + H+  (cytosol)
   Genes: g.1519.peg.1677 or g.1519.peg.1572

161. Glycerophosphodiester phosphodiesterase (Glycerophosphoglycerol), EC 3.1.4.46
   Glycerophosphoglycerol + H2O => Glycerol 3-phosphate + Glycerol + H+  (cytosol)
   Genes: g.1519.peg.3470 or g.1519.peg.171 or g.1519.peg.1865

162. Lysophospholipase L1 (2-acylglycerophosphoglycerol, n-C14:0)
   1-Acyl-sn-glycero-3-phosphoglycerol (n-C14:0) + H2O => Glycerophosphoglycerol + H+ + tetradecanoate (n-C14:0)  (cytosol)
   Genes: g.1519.peg.1572 or g.1519.peg.1677

163. Lysophospholipase L1 (2-acylglycerophosphoglycerol, n-C14:1)
   1-Acyl-sn-glycero-3-phosphoglycerol (n-C14:1) + H2O => Glycerophosphoglycerol + H+ + tetradecenoate (n-C14:1)  (cytosol)
   Genes: g.1519.peg.1677 or g.1519.peg.1572

164. Lysophospholipase L1 (2-acylglycerophosphoglycerol, n-C16:0)
   1-Acyl-sn-glycero-3-phosphoglycerol (n-C16:0) + H2O => Glycerophosphoglycerol + H+ + Hexadecanoate (n-C16:0)  (cytosol)
   Genes: g.1519.peg.1677 or g.1519.peg.1572

165. Lysophospholipase L1 (2-acylglycerophosphoglycerol, n-C16:1)
   1-Acyl-sn-glycero-3-phosphoglycerol (n-C16:1) + H2O => Glycerophosphoglycerol + H+ + Hexadecenoate (n-C16:1)  (cytosol)
   Genes: g.1519.peg.1572 or g.1519.peg.1677

166. Lysophospholipase L1 (2-acylglycerophosphoglycerol, n-C18:0)
   1-Acyl-sn-glycero-3-phosphoglycerol (n-C18:0) + H2O => Glycerophosphoglycerol + H+ + octadecanoate (n-C18:0)  (cytosol)
   Genes: g.1519.peg.1677 or g.1519.peg.1572

167. Lysophospholipase L1 (2-acylglycerophosphoglycerol, n-C18:1)
   1-Acyl-sn-glycero-3-phosphoglycerol (n-C18:1) + H2O => Glycerophosphoglycerol + H+ + octadecenoate (n-C18:1)  (cytosol)
   Genes: g.1519.peg.1677 or g.1519.peg.1572

168. Lysophospholipase L2 (2-acylglycerophosphotidate, n-C12:0), EC 3.1.1.5
   2-dodecanoyl-sn-glycerol 3-phosphate + H2O => laurate + Glycerol 3-phosphate + 2 H+  (cytosol)
   Genes: g.1519.peg.1572 or g.1519.peg.1677

169. Lysophospholipase L2 (2-acylglycerophosphotidate, n-C14:0), EC 3.1.1.5
   2-tetradecanoyl-sn-glycerol 3-phosphate + H2O => Glycerol 3-phosphate + 2 H+ + tetradecanoate (n-C14:0)  (cytosol)
   Genes: g.1519.peg.1572 or g.1519.peg.1677

170. Lysophospholipase L2 (2-acylglycerophosphotidate, n-C14:1), EC 3.1.1.5
   2-tetradec-7-enoyl-sn-glycerol 3-phosphate + H2O => Glycerol 3-phosphate + 2 H+ + tetradecenoate (n-C14:1)  (cytosol)
   Genes: g.1519.peg.1677 or g.1519.peg.1572

171. Lysophospholipase L2 (2-acylglycerophosphotidate, n-C16:0), EC 3.1.1.5
   2-hexadecanoyl-sn-glycerol 3-phosphate + H2O => Glycerol 3-phosphate + 2 H+ + Hexadecanoate (n-C16:0)  (cytosol)
   Genes: g.1519.peg.1572 or g.1519.peg.1677

172. Lysophospholipase L2 (2-acylglycerophosphotidate, n-C16:1)
   2-hexadec-9-enoyl-sn-glycerol 3-phosphate + H2O => Glycerol 3-phosphate + 2 H+ + Hexadecenoate (n-C16:1)  (cytosol)
   Genes: g.1519.peg.1572 or g.1519.peg.1677

173. Lysophospholipase L2 (2-acylglycerophosphotidate, n-C18:0), EC 3.1.1.5
   2-octadecanoyl-sn-glycerol 3-phosphate + H2O => Glycerol 3-phosphate + 2 H+ + octadecanoate (n-C18:0)  (cytosol)
   Genes: g.1519.peg.1677 or g.1519.peg.1572

174. Lysophospholipase L2 (2-acylglycerophosphotidate, n-C18:1)
   2-octadec-11-enoyl-sn-glycerol 3-phosphate + H2O => Glycerol 3-phosphate + 2 H+ + octadecenoate (n-C18:1)  (cytosol)
   Genes: g.1519.peg.1677 or g.1519.peg.1572

175. Lysophospholipase L2 (2-acylglycerophosphoethanolamine, n-C12:0)
   2-Acyl-sn-glycero-3-phosphoethanolamine (n-C12:0) + H2O => laurate + sn-Glycero-3-phosphoethanolamine + H+  (cytosol)
   Genes: g.1519.peg.1677 or g.1519.peg.1572

176. Lysophospholipase L2 (2-acylglycerophosphoethanolamine, n-C14:0)
   2-Acyl-sn-glycero-3-phosphoethanolamine (n-C14:0) + H2O => sn-Glycero-3-phosphoethanolamine + H+ + tetradecanoate (n-C14:0)  (cytosol)
   Genes: g.1519.peg.1677 or g.1519.peg.1572

177. Lysophospholipase L2 (2-acylglycerophosphoethanolamine, n-C14:1)
   2-Acyl-sn-glycero-3-phosphoethanolamine (n-C14:1) + H2O => sn-Glycero-3-phosphoethanolamine + H+ + tetradecenoate (n-C14:1)  (cytosol)
   Genes: g.1519.peg.1572 or g.1519.peg.1677

178. Lysophospholipase L2 (2-acylglycerophosphoethanolamine, n-C16:0), EC 3.1.1.5
   2-Acyl-sn-glycero-3-phosphoethanolamine (n-C16:0) + H2O => sn-Glycero-3-phosphoethanolamine + H+ + Hexadecanoate (n-C16:0)  (cytosol)
   Genes: g.1519.peg.1677 or g.1519.peg.1572

179. Lysophospholipase L2 (2-acylglycerophosphoethanolamine, n-C16:1)
   2-Acyl-sn-glycero-3-phosphoethanolamine (n-C16:1) + H2O => sn-Glycero-3-phosphoethanolamine + H+ + Hexadecenoate (n-C16:1)  (cytosol)
   Genes: g.1519.peg.1677 or g.1519.peg.1572

180. Lysophospholipase L2 (2-acylglycerophosphoethanolamine, n-C18:0), EC 3.1.1.5
   2-Acyl-sn-glycero-3-phosphoethanolamine (n-C18:0) + H2O => sn-Glycero-3-phosphoethanolamine + H+ + octadecanoate (n-C18:0)  (cytosol)
   Genes: g.1519.peg.1572 or g.1519.peg.1677

181. Lysophospholipase L2 (2-acylglycerophosphoethanolamine, n-C18:1)
   2-Acyl-sn-glycero-3-phosphoethanolamine (n-C18:1) + H2O => sn-Glycero-3-phosphoethanolamine + H+ + octadecenoate (n-C18:1)  (cytosol)
   Genes: g.1519.peg.1677 or g.1519.peg.1572

182. Lysophospholipase L2 (2-acylglycerophosphoglycerol, n-C12:0)
   2-Acyl-sn-glycero-3-phosphoglycerol (n-C12:0) + H2O => laurate + Glycerophosphoglycerol + H+  (cytosol)
   Genes: g.1519.peg.1572 or g.1519.peg.1677

183. Lysophospholipase L2 (2-acylglycerophosphoglycerol, n-C14:0)
   2-Acyl-sn-glycero-3-phosphoglycerol (n-C14:0) + H2O => Glycerophosphoglycerol + H+ + tetradecanoate (n-C14:0)  (cytosol)
   Genes: g.1519.peg.1572 or g.1519.peg.1677

184. Lysophospholipase L2 (2-acylglycerophosphoglycerol, n-C14:1)
   2-Acyl-sn-glycero-3-phosphoglycerol (n-C14:1) + H2O => Glycerophosphoglycerol + H+ + tetradecenoate (n-C14:1)  (cytosol)
   Genes: g.1519.peg.1677 or g.1519.peg.1572

185. Lysophospholipase L2 (2-acylglycerophosphoglycerol, n-C16:0)
   2-Acyl-sn-glycero-3-phosphoglycerol (n-C16:0) + H2O => Glycerophosphoglycerol + H+ + Hexadecanoate (n-C16:0)  (cytosol)
   Genes: g.1519.peg.1677 or g.1519.peg.1572

186. Lysophospholipase L2 (2-acylglycerophosphoglycerol, n-C16:1)
   2-Acyl-sn-glycero-3-phosphoglycerol (n-C16:1) + H2O => Glycerophosphoglycerol + H+ + Hexadecenoate (n-C16:1)  (cytosol)
   Genes: g.1519.peg.1677 or g.1519.peg.1572

187. Lysophospholipase L2 (2-acylglycerophosphoglycerol, n-C18:0)
   2-Acyl-sn-glycero-3-phosphoglycerol (n-C18:0) + H2O => Glycerophosphoglycerol + H+ + octadecanoate (n-C18:0)  (cytosol)
   Genes: g.1519.peg.1572 or g.1519.peg.1677

188. Lysophospholipase L2 (2-acylglycerophosphoglycerol, n-C18:1)
   2-Acyl-sn-glycero-3-phosphoglycerol (n-C18:1) + H2O => Glycerophosphoglycerol + H+ + octadecenoate (n-C18:1)  (cytosol)
   Genes: g.1519.peg.1677 or g.1519.peg.1572

189. Phosphoethanolamine Cytidyltransferase, EC 2.7.7.14
   CTP + O-phosphonatoethanaminium(1-) + H+ => CDP-ethanolamine(1-) + Diphosphate  (cytosol)
   Genes: g.1519.peg.3893